resorcinol degradation in an organism or community that the file does not name
Subsystem of SRR22360817_bin.11 (ParkinsonLab/Chicken_microbiome), a genome-scale metabolic model of an organism or community that the file does not name. It holds 3 reactions and 1 gene.
The model file names no subsystems; reactions are grouped by the subsystem or pathway that their identifiers have in BiGG, VMH, KEGG or MetaCyc, so a group may be only a fragment of its pathway.

- H+ + NADH + Maleylacetate => NAD + 3-Oxoadipate in the cytosol. 3-oxoadipate:NAD+ oxidoreductase (EC 1.3.1.32), encoded by k141_10437_6814_5387.
- H+ + NADPH + Maleylacetate => NADP + 3-Oxoadipate in the cytosol. 3-oxoadipate:NADP+ oxidoreductase (EC 1.3.1.32), encoded by k141_10437_6814_5387.
- H+ + NADH + 5-Methylmaleylacetate => NAD + 2-Methyl-3-oxoadipate in the cytosol. maleylacetate reductase (EC 1.3.1.32), encoded by k141_10437_6814_5387.